MODELID_2795088 (MelanieFerreira/projeto): Transport, Nuclear
Organism: Homo sapiens
16 reactions.

1. ITP nuclear transport (ITPtn)
   ITP [cytosol] <=> ITP [nucleus]

2. dTDP nuclear transport (DTDPtn)
   dTDP [cytosol] <=> dTDP [nucleus]

3. superoxide anion transport via diffusion (nucleus) (O2Stn)
   Superoxide anion [cytosol] <=> Superoxide anion [nucleus]

4. dTTP diffusion in nucleus (DTTPtn)
   dTTP [cytosol] <=> dTTP [nucleus]

5. phosphatidylinositol 4-phosphate nuclear transport (diffusion) (PAIL4P_HStn)
   1-Phosphatidyl-1D-myo-inositol 4-phosphate (Homo sapiens) [cytosol] <=> 1-Phosphatidyl-1D-myo-inositol 4-phosphate (Homo sapiens) [nucleus]

6. dIDP nuclear transport (DIDPtn)
   dIDP [cytosol] <=> dIDP [nucleus]

7. phosphatidylinositol 4,5-bisphosphate nuclear transport (diffusion) (PAIL45P_HStn)
   phosphatidylinositol 4,5-bisphosphate (Homo sapiens) [cytosol] <=> phosphatidylinositol 4,5-bisphosphate (Homo sapiens) [nucleus]

8. dUMP nuclear transport (DUMPtn)
   dUMP [cytosol] <=> dUMP [nucleus]

9. O2 nuclear transport (O2tn)
   O2 [cytosol] <=> O2 [nucleus]

10. IDP nuclear transport (IDPtn)
   IDP [cytosol] <=> IDP [nucleus]

11. H2O transport, nuclear (H2Otn)
   H2O [nucleus] <=> H2O [cytosol]

12. hydrogen peroxide nuclear transport (H2O2tn)
   Hydrogen peroxide [cytosol] <=> Hydrogen peroxide [nucleus]

13. dITP nuclear transport (DITPtn)
   dITP [cytosol] <=> dITP [nucleus]

14. phosphate transport, nuclear (PItn)
   Phosphate [nucleus] <=> Phosphate [cytosol]

15. dUDP nuclear transport (DUDPtn)
   dUDP [cytosol] <=> dUDP [nucleus]

16. phosphatidylinositol nuclear transport (diffusion) (PAIL_HStn)
   phosphatidylinositol (homo sapiens) [cytosol] <=> phosphatidylinositol (homo sapiens) [nucleus]